Achromobacter xylosoxidans GCA_022488545.1 (cristalzucsd/Achromobacter_xylosoxidans): Tyrosine metabolism
Organism: Achromobacter xylosoxidans
4 reactions and 4 genes.
The model file names no subsystems; reactions are grouped by the subsystem or pathway that their identifiers have in BiGG, VMH, KEGG or MetaCyc, so a group may be only a fragment of its pathway.

- 3-(4-Hydroxyphenyl)pyruvate + O2 → CO2 + Homogentisate in the cytoplasm. 4 Hydroxyphenylpyruvateoxygen oxidoreductase (EC 1.13.11.27), encoded by G_MCH4583668__46__1.
- O2 + Homogentisate → H+ + 4 Maleylacetoacetate in the cytoplasm. Homogentisateoxygen 1 2 oxidoreductase decyclizing (EC 1.13.11.5), encoded by G_MCH4578272__46__1 or G_MCH4578272__46__1.
- 4 Maleylacetoacetate → 4 Fumarylacetoacetate in the cytoplasm. Maleylacetoacetate isomerase (EC 5.2.1.2), encoded by G_MCH4579087__46__1.
- H2O + 4 Fumarylacetoacetate → H+ + Acetoacetate + Fumarate in the cytoplasm. Fumarylacetoacetase (EC 3.7.1.2), encoded by G_MCH4578271__46__1.